Cardiolipin Biosynthesis CL(18:4(6Z,9Z,12Z,15Z)/20:2(11Z,14Z)/18:4(6Z,9Z,12Z,15Z)/22:5(4Z,7Z,10Z,13Z,16Z)) (SMP0712660)

Organism: Rattus norvegicus
Category: Metabolite Pathway / Metabolic

Description
Cardiolipin (CL) is an important component of the inner mitochondrial membrane where it constitutes about 20% of the total lipid composition. It is essential for the optimal function of numerous enzymes that are involved in mitochondrial energy metabolism (Wikipedia). Cardiolipin biosynthesis occurs mainly in the mitochondria, but there also exists an alternative synthesis route for CDP-diacylglycerol that takes place in the endoplasmic reticulum. This second route may supplement this pathway. All membrane-localized enzymes are coloured dark green in the image. First, dihydroxyacetone phosphate (or glycerone phosphate) from glycolysis is used by the cytosolic enzyme glycerol-3-phosphate dehydrogenase [NAD(+)] to synthesize sn-glycerol 3-phosphate. Second, the mitochondrial outer membrane enzyme glycerol-3-phosphate acyltransferase esterifies an acyl-group to the sn-1 position of sn-glycerol 3-phosphate to form 1-acyl-sn-glycerol 3-phosphate (lysophosphatidic acid or LPA). Third, the enzyme 1-acyl-sn-glycerol-3-phosphate acyltransferase converts LPA into phosphatidic acid (PA or 1,2-diacyl-sn-glycerol 3-phosphate) by esterifying an acyl-group to the sn-2 position of the glycerol backbone. PA is then transferred to the inner mitochondrial membrane to continue cardiolipin synthesis. Fourth, magnesium-dependent phosphatidate cytidylyltransferase catalyzes the conversion of PA into CDP-diacylglycerol. Fifth, CDP-diacylglycerol--glycerol-3-phosphate 3-phosphatidyltransferase synthesizes phosphatidylglycerophosphate (PGP). Sixth, phosphatidylglycerophosphatase and protein-tyrosine phosphatase dephosphorylates PGP to form phosphatidylglycerol (PG). Last, cardiolipin synthase catalyzes the synthesis of cardiolipin by transferring a phosphatidyl group from a second CDP-diacylglycerol to PG. It requires a divalent metal cation cofactor.

References
PMID 15057822, PMID 22673903, PMID 15489334, PMID 15632090